Alanine and aspartate metabolism in Salmonella enterica subsp enterica serovar Newport str Levine 15
Subsystem of AGORA2 Salmonella enterica subsp enterica serovar Newport str Levine 15, a genome-scale metabolic model of Salmonella enterica subsp enterica serovar Newport str Levine 15, version 2.01. It holds 12 reactions and 19 genes.

1. Alanine Racemase, EC 5.1.1.1
   L-alanine <-> D-alanine  (cytosol)
   Genes: 930779.3.2751.peg or 930779.3.4390.peg
   Rhea 20252; KEGG R00401; MetaNetX MNXR95693

2. D-alanine--D-alanine ligase (EC 6.3.2.4)
   2 D-alanine + ATP -> ADP + D-Alanyl-D-alanine + proton + hydrogenphosphate  (cytosol)
   MetaNetX MNXR614

3. D-Amino acid dehydrogenase, EC 1.4.99.1
   D-alanine + Flavin adenine dinucleotide oxidized + Water -> Flavin adenine dinucleotide reduced + Ammonium + Pyruvate  (cytosol)
   Genes: SEENLE15_RS11165
   MetaNetX MNXR82105

4. N-Acetyl-L-Aspartate Amidohydrolase, EC 3.5.1.15
   N-acetyl-L-aspartate(2-) + Water -> Acetate + L-aspartate  (cytosol)
   Genes: SEENLE15_RS13870
   MetaNetX MNXR101806

5. Argininosuccinate Synthase, EC 6.3.4.5
   L-aspartate + ATP + L-citrulline -> AMP + N(omega)-(L-Arginino)succinate + proton + Diphosphate  (cytosol)
   Genes: 930779.3.2215_23.peg
   Rhea 10935; KEGG R01954; MetaNetX MNXR95949

6. Argininosuccinate Lyase, EC 4.3.2.1
   N(omega)-(L-Arginino)succinate <-> L-arginine + Fumarate  (cytosol)
   Genes: 930779.3.1905_26.peg or 930779.3.87_25.peg
   Rhea 24023; KEGG R01086; MetaNetX MNXR95948

7. Asparagine Synthase (Glutamine-Hydrolysing), EC 6.3.5.4
   L-aspartate + ATP + L-glutamine + Water -> AMP + L-asparagine + L-glutamate + proton + Diphosphate  (cytosol)
   Genes: 930779.3.4405_11.peg
   Rhea 12231; KEGG R00578; MetaNetX MNXR96059

8. L Aspartate ammonia ligase ADP forming
   L-aspartate + ATP + Ammonium <-> ADP + L-asparagine + proton + hydrogenphosphate  (cytosol)
   Genes: SEENLE15_RS03680
   MetaNetX MNXR93660

9. L-Asparagine Amidohydrolase / Cyanoamino Acid Metabolism / Nitrogen Metabolism Ec:3.5.1.1 Ec:3.5.1.38
   L-asparagine + Water -> L-aspartate + Ammonium  (cytosol)
   Genes: 930779.3.1164_16.peg or 930779.3.2422_15.peg or 930779.3.4218_15.peg
   MetaNetX MNXR81754

10. asparagine synthetase, EC 6.3.1.1
   L-aspartate + ATP + Ammonium -> AMP + L-asparagine + proton + Diphosphate  (cytosol)
   Genes: 930779.3.12.peg
   MetaNetX MNXR81756

11. L-aspartase, EC 4.3.1.1
   L-aspartate -> Fumarate + Ammonium  (cytosol)
   Genes: WP_000069440.1 or SEENLE15_RS22300
   Rhea 16604; KEGG R00490; MetaNetX MNXR96099

12. Aspartate Transaminase, EC 2.6.1.1
   2-Oxoglutarate + L-aspartate <-> L-glutamate + Oxaloacetate  (cytosol)
   Genes: 930779.3.2069.peg or 930779.3.4752.peg or 930779.3.741.peg or 930779.3.782.peg
   Rhea 21827; KEGG R00355; MetaNetX MNXR96079

Genes: 930779.3.2751.peg, 930779.3.4390.peg, 930779.3.1905_26.peg, 930779.3.87_25.peg, 930779.3.2215_23.peg, 930779.3.4405_11.peg, 930779.3.12.peg, SEENLE15_RS03680, WP_000069440.1, SEENLE15_RS22300, 930779.3.2069.peg, 930779.3.4752.peg, 930779.3.741.peg, 930779.3.782.peg, SEENLE15_RS11165, SEENLE15_RS13870, 930779.3.1164_16.peg, 930779.3.2422_15.peg, 930779.3.4218_15.peg